KBase model GCF_001652465.1: L-idonate degradation
Organism: Microbacterium aurantiacum
3 reactions and 2 genes.
The model file names no subsystems; reactions are grouped by the subsystem or pathway that their identifiers have in BiGG, VMH, KEGG or MetaCyc, so a group may be only a fragment of its pathway.

1. D-Gluconate:NADP+ 5-oxidoreductase, EC 1.1.1.69
   NADP + GLCN <-> NADPH + H+ + 5-Dehydrogluconate  (cytosol)
   Genes: A8L33_RS12615
   KEGG R01740

2. L-Idonate:NADP oxidoreductase, EC 1.1.1.128, 1.1.1.264
   NADP + L-Idonate <-> NADPH + H+ + 5-Dehydrogluconate  (cytosol)
   Genes: A8L33_RS12610
   KEGG R05684

3. L-Idonate:NAD oxidoreductase, EC 1.1.1.264, 1.1.1.366
   NAD + L-Idonate <-> NADH + H+ + 5-Dehydrogluconate  (cytosol)
   Genes: A8L33_RS12610
   KEGG R05683

Genes: A8L33_RS12615, A8L33_RS12610